Selenocompound metabolism - Diaphorobacter sp. LI3
KEGG pathway dil00450
Organism: Diaphorobacter sp. LI3
Genes are placed on KEGG's reference pathway by orthology. The organism may not use every step.
Only part of this genome's gene assignments is listed here.
Class: Metabolism > Metabolism of other amino acids

Reactions
- Selenate => Adenylyl selenate. ATP + Selenate <=> Diphosphate + Adenylyl selenate (R04929, EC 2.7.7.4). Catalysed by sulfate adenylyltransferase subunit 2: cysD (MRB47_13180).
